Phenylobacterium-zucineum (paromita98/RECONSTRUCTION-OF-GENOME-SCALE-METABOLIC-MODEL): ubiquinol-8 biosynthesis (prokaryotic)
Organism: Phenylobacterium zucineum
12 reactions and 2 genes.

reaction | equation | compartment | EC | gene rule | PMID
rxn03391_c0: rxn03391 | S-Adenosyl-L-methionine + 2-Hexaprenyl-6-methoxy-1,4-benzoquinone → H+ + S-Adenosyl-homocysteine + 2-Hexaprenyl-3-methyl-6-methoxy-1,4-benzoquinone | cytosol | 2.1.1.201 | NC_011144_1_3879274_3878531 | -
rxn03395_c0: S-adenosyl-L-methionine:3-(all-trans-octaprenyl)benzene-1,2-diol 2-O-methyltransferase | S-Adenosyl-L-methionine + 2-Octaprenyl-6-hydroxyphenol ⇌ H+ + S-Adenosyl-homocysteine + 2-Octaprenyl-6-methoxyphenol | cytosol | 2.1.1.222 | NC_011144_1_929576_930322 | -
rxn05003_c0: S-adenosyl-L-methionine:2-nonaprenyl-3-methyl-5-hydroxy-6-methoxy-1,4-benzoquinone 3-O-methyltransferase | S-Adenosyl-L-methionine + 3-Demethylubiquinone-9 ⇌ S-Adenosyl-homocysteine + Ubiquinone-9 | cytosol | 2.1.1.64 | NC_011144_1_929576_930322 | -
rxn08353_c0: 5-demethylubiquinone-8 methyltransferase | S-Adenosyl-L-methionine + 2-Octaprenyl-3-methyl-5-hydroxy-6-methoxy-1,4-benzoquinol ⇌ H+ + S-Adenosyl-homocysteine + Ubiquinol-8 | cytosol | 2.1.1.64 | NC_011144_1_929576_930322 | -
rxn11946_c0: 3-demethylubiquinone-9 3-o-methyltransferase | S-Adenosyl-L-methionine + 2-Octaprenyl-3-methyl-5-hydroxy-6-methoxy-1,4-benzoquinone ⇌ H+ + S-Adenosyl-homocysteine + Ubiquinone-8 | cytosol | 2.1.1.64 | NC_011144_1_929576_930322 | -
rxn14029_c0: S-adenosyl-L-methionine:3-polyprenylcatechol 1-O-methyltransferase | S-Adenosyl-L-methionine + 3-Polyprenylcatechol ⇌ H+ + S-Adenosyl-homocysteine + 2-Polyprenyl-6-methoxyphenol | cytosol | 2.1.1.222 | NC_011144_1_929576_930322 | -
rxn15785_c0: R08781 | S-Adenosyl-L-methionine + 2-Polyprenyl-3-methyl-5-hydroxy-6-methoxy-1,4-benzoquinone ⇌ H+ + S-Adenosyl-homocysteine + Q | cytosol | 2.1.1.64 | NC_011144_1_929576_930322 | -
rxn03397_c0 | S-Adenosyl-L-methionine + 2-Octaprenyl-6-methoxy-1,4-benzoquinone → H+ + S-Adenosyl-homocysteine + 2-Octaprenyl-3-methyl-6-methoxy-1,4-benzoquinone | cytosol | 2.1.1.201 | NC_011144_1_3879274_3878531 | -
rxn03894_c0: rxn03894 | 4-Hydroxybenzoate + all-trans-Hexaprenyl diphosphate → H+ + PPi + 3-Hexaprenyl-4-hydroxybenzoate | cytosol | 2.5.1.39 | - | -
rxn05034_c0: solanesyl-diphosphate:4-hydroxybenzoate nonaprenyltransferase | 4-Hydroxybenzoate + Solanesyl diphosphate → H+ + PPi + Nonaprenyl-4-hydroxybenzoate | cytosol | 2.5.1.39 | - | -
rxn09039_c0: 2-Octaprenyl-6-methoxy-benzoquinol methylase | S-Adenosyl-L-methionine + 2-Octaprenyl-6-methoxy-1,4-benzoquinol → H+ + S-Adenosyl-homocysteine + 2-Octaprenyl3-methyl-6-methoxy- 1,4-benzoquinol | cytosol | 2.1.1.201 | NC_011144_1_3879274_3878531 | -
rxn15783_c0: R08774 | S-Adenosyl-L-methionine + 2-Polyprenyl-6-methoxy-1,4-benzoquinone → H+ + S-Adenosyl-homocysteine + 2-Polyprenyl-3-methyl-6-methoxy-1,4-benzoquinone | cytosol | 2.1.1.201 | NC_011144_1_3879274_3878531 | -

Genes: NC_011144_1_3879274_3878531, NC_011144_1_929576_930322